AGORA2 Salmonella enterica subsp enterica serovar Enteritidis str CDC 2010K 1441: Tryptophan metabolism
Organism: Salmonella enterica subsp enterica serovar Enteritidis str CDC 2010K 1441
9 reactions and 12 genes.

1. Acetyl Coenzyme A C-Acetyltransferase, EC 2.3.1.9
   2 Acetyl-CoA ⇌ Acetoacetyl-CoA + Coenzyme A  (cytosol)
   Genes: (SEEE1441_RS24785 or SEEE1441_RS35295) or (SEEE1441_RS35295 or SEEE1441_RS24785 or SEEE1441_RS37570)
   Rhea 21039; KEGG R00238; MetaNetX MNXR95194

2. anthranilate synthase, EC 4.1.3.27
   chorismate + L-glutamine → anthranilate + L-glutamate + proton + Pyruvate  (cytosol)
   Genes: 882878.3.1083_2_5.peg or 882878.3.1084_1.peg
   MetaNetX MNXR32743

3. anthranilate phosphoribosyltransferase, EC 2.4.2.18
   anthranilate + 5-Phospho-alpha-D-ribose 1-diphosphate → Diphosphate + N-(5-Phospho-D-ribosyl)anthranilate  (cytosol)
   Genes: 882878.3.1083_2_5.peg
   MetaNetX MNXR68365

4. phosphoribosylanthranilate isomerase, EC 5.3.1.24
   N-(5-Phospho-D-ribosyl)anthranilate ⇌ 1-(2-Carboxyphenylamino)-1-deoxy-D-ribulose 5-phosphate  (cytosol)
   Genes: 882878.3.1082_9_6.peg
   MetaNetX MNXR4422

5. indole-3-glycerol-phosphate synthase, EC 4.1.1.48
   1-(2-Carboxyphenylamino)-1-deoxy-D-ribulose 5-phosphate + proton → C-(3-Indolyl)-glycerol 3-phosphate + Carbon dioxide + Water  (cytosol)
   Genes: 882878.3.1082_9_6.peg
   MetaNetX MNXR3091

6. tryptophan synthase (indoleglycerol phosphate), EC 4.2.1.20
   C-(3-Indolyl)-glycerol 3-phosphate + L-serine → Glyceraldehyde 3-phosphate + Water + L-tryptophan  (cytosol)
   Genes: 882878.3.1080_10.peg or 882878.3.1081_11.peg
   MetaNetX MNXR7565

7. (1S,2R)-1-C-(indol-3-yl)glycerol 3-phosphate, EC 4.2.1.20
   C-(3-Indolyl)-glycerol 3-phosphate ⇌ Glyceraldehyde 3-phosphate + Indole  (cytosol)
   Genes: SEEE1441_RS29035 and SEEE1441_RS29040
   MetaNetX MNXR9546

8. tryptophan synthase (indole), EC 4.2.1.122, 4.2.1.20
   Indole + L-serine → Water + L-tryptophan  (cytosol)
   Genes: SEEE1441_RS29040 and SEEE1441_RS29035

9. anthranilate synthase 2, EC 4.1.3.27
   chorismate + Ammonium → anthranilate + Water + proton + Pyruvate  (cytosol)
   Genes: SEEE1441_RS29055 and SEEE1441_RS29050
   MetaNetX MNXR81688

Genes: SEEE1441_RS24785, SEEE1441_RS35295, SEEE1441_RS37570, 882878.3.1083_2_5.peg, 882878.3.1084_1.peg, SEEE1441_RS29055, SEEE1441_RS29050, 882878.3.1082_9_6.peg, 882878.3.1080_10.peg, 882878.3.1081_11.peg, SEEE1441_RS29040, SEEE1441_RS29035